Reactions with no subsystem in Saccharomyces cerevisiae S288C (part 77 of 120)
Subsystem of modelSCE_galactosidase (edkerk/pcSecYeastSpecies), a genome-scale metabolic model of Saccharomyces cerevisiae S288C. It holds 21264 reactions and 874 genes.

reaction | equation | compartment | EC | gene rule | PMID
r_YOL086C_subunit_degradation | 452 H2O + 452 ATP + YOL086C_subunit → 452 H+ + 452 phosphate + 20 L-glutamate + 8 L-methionine + 35 L-alanine + 9 L-glutamine + 452 ADP + 16 L-aspartate + 44 L-glycine + 8 L-arginine + 11 L-asparagine + 21 L-serine + 8 L-cysteine + 10 L-histidine + 21 L-isoleucine + 13 L-proline + 14 L-threonine + 5 L-tryptophan + 14 L-tyrosine + 24 L-leucine + 24 L-lysine + 8 L-phenylalanine + 36 L-valine | cytoplasm | - | - | -
YOL092W_Post_translation_PSTA_sec_RAC_complex | YOL092W_peptide → YOL092W_translocate_1 | cytoplasm | - | - | -
YOL092W_Post_translation_PSTA_sec_Ssa1_Ydj1_Snl1_complex | H2O + ATP + YOL092W_translocate_1 → H+ + phosphate + ADP + YOL092W_translocate_2 | cytoplasm | - | - | -
YOL092W_Post_translation_PSTA_sec_SEC61SEC63C_complex | YOL092W_translocate_2 → YOL092W_translocate_3 | cytoplasm | - | - | -
YOL092W_ERNG_NG_OSTC_complex ER N-glycosylation | 3 Glucose(3)Mannose(9)GlucoseNAc(2)-PP-dolichol + YOL092W → 3 dolichyl phosphate + YOL092W_G3M9 | endoplasmic reticulum | - | - | -
YOL092W_ERNG_FLI_NG_Cwh41p_complex ER Glycan trimming I | 3 H2O + YOL092W_G3M9 → 3 D-glucose + YOL092W_G2M9 | endoplasmic reticulum | - | - | -
YOL092W_ERNG_FLII_NG_Rot2p_complex ER Glycan trimming II | 3 H2O + YOL092W_G2M9 → 3 D-glucose + YOL092W_G1M9 | endoplasmic reticulum | - | - | -
YOL092W_ERNG_FLIII_NG_Rot2p_complex ER Glycan trimming III | 3 H2O + YOL092W_G1M9 → 3 D-glucose + YOL092W_M9 | endoplasmic reticulum | - | - | -
YOL092W_ERNG_FLIV_NG_Mns1p_complex ER demanosylation I | 3 H2O + YOL092W_M9 → 3 D-mannose + YOL092W_M8 | endoplasmic reticulum | - | - | -
YOL092W_M8_COPII_TransM_ERGL1B_sec_Sec12p_Sar1p_Sec23p_Sec24p_Bet1p_Bos1p_complex Pre budding complex forming for soluble proteins | H2O + GTP + YOL092W_M8 → H+ + phosphate + GDP + YOL092W_M8_COP_coated | endoplasmic reticulum | - | - | -
YOL092W M9 ERAD misfold sec Kar2p complex | 8 H2O + 8 ATP + YOL092W_M9 → 8 H+ + 8 phosphate + 8 ADP + YOL092W_M9_misf | endoplasmic reticulum | - | - | -
YOL092W M9 ERAD2B | YOL092W_M9_misf → YOL092W_M9_misf_G1 | endoplasmic reticulum | - | - | -
YOL092W_M9_ER demanosylation_s_ERAD3A_sec_Mns1p_complex | 3 H2O + YOL092W_M9_misf_G1 → 3 D-mannose + YOL092W_M9_misf_G2 | endoplasmic reticulum | - | - | -
YOL092W_M9_ERNG_FL_NG_Htm1p_Pdi1P complex ER demanosylation | 3 H2O + YOL092W_M9_misf_G2 → 3 D-mannose + YOL092W_M9_misf_G3 | endoplasmic reticulum | - | - | -
YOL092W M9 GPImisfoldII | YOL092W_M9_misf_G3 → YOL092W_M9_misf_G4 | endoplasmic reticulum | - | - | -
YOL092W_M9_Survaliancecplx formation of misfoled protein_Yos9p_Hrd3p_Hrd1p_Usa1p_Der1p | YOL092W_M9_misf_G4 → YOL092W_M9_misf_G5 | endoplasmic reticulum | - | - | -
YOL092W M9 cycle accumulation | YOL092W_M9_misf → YOL092W_M9_misf2 | endoplasmic reticulum | - | - | -
YOL092W M9 cycle accumulation sec acc kar2p complex | 80 H2O + 80 ATP + YOL092W_M9_misf2 → 80 H+ + 80 phosphate + 80 ADP + YOL092W_M9_misfolding_acc | endoplasmic reticulum | - | - | -
YOL097C folding into c | YOL097C_peptide → YOL097C_folding | cytoplasm | - | - | -
YOL097C Misfolding | YOL097C_folding → YOL097C_misfolding | cytoplasm | - | - | -
YOL097C Misfolding | YOL097C_misfolding → YOL097C_subunit | cytoplasm | - | - | -
r_YOL097C_subunit_degradation | 561 H2O + 561 ATP + YOL097C_subunit → 561 H+ + 561 phosphate + 28 L-glutamate + 9 L-methionine + 22 L-alanine + 22 L-glutamine + 561 ADP + 35 L-aspartate + 25 L-glycine + 16 L-arginine + 11 L-asparagine + 24 L-serine + 6 L-cysteine + 9 L-histidine + 19 L-isoleucine + 21 L-proline + 27 L-threonine + 3 L-tryptophan + 12 L-tyrosine + 33 L-leucine + 44 L-lysine + 35 L-phenylalanine + 32 L-valine | cytoplasm | - | - | -
YOL103W_Post_translation_PSTA_sec_RAC_complex | YOL103W_peptide → YOL103W_translocate_1 | cytoplasm | - | - | -
YOL103W_Post_translation_PSTA_sec_Ssa1_Ydj1_Snl1_complex | H2O + ATP + YOL103W_translocate_1 → H+ + phosphate + ADP + YOL103W_translocate_2 | cytoplasm | - | - | -
YOL103W_Post_translation_PSTA_sec_SEC61SEC63C_complex | YOL103W_translocate_2 → YOL103W_translocate_3 | cytoplasm | - | - | -
YOL103W_ERNG_NG_OSTC_complex ER N-glycosylation | Glucose(3)Mannose(9)GlucoseNAc(2)-PP-dolichol + YOL103W → dolichyl phosphate + YOL103W_G3M9 | endoplasmic reticulum | - | - | -
YOL103W_ERNG_FLI_NG_Cwh41p_complex ER Glycan trimming I | H2O + YOL103W_G3M9 → D-glucose + YOL103W_G2M9 | endoplasmic reticulum | - | - | -
YOL103W_ERNG_FLII_NG_Rot2p_complex ER Glycan trimming II | H2O + YOL103W_G2M9 → D-glucose + YOL103W_G1M9 | endoplasmic reticulum | - | - | -
YOL103W_ERNG_FLIII_NG_Rot2p_complex ER Glycan trimming III | H2O + YOL103W_G1M9 → D-glucose + YOL103W_M9 | endoplasmic reticulum | - | - | -
YOL103W_ERNG_FLIV_NG_Mns1p_complex ER demanosylation I | H2O + YOL103W_M9 → D-mannose + YOL103W_M8 | endoplasmic reticulum | - | - | -
YOL103W_M8_COPII_TransM_ERGL1B_sec_Sec12p_Sar1p_Sec23p_Sec24p_Bet1p_Bos1p_complex Pre budding complex forming for soluble proteins | H2O + GTP + YOL103W_M8 → H+ + phosphate + GDP + YOL103W_M8_COP_coated | endoplasmic reticulum | - | - | -
YOL103W M9 ERAD misfold sec Kar2p complex | 15 H2O + 15 ATP + YOL103W_M9 → 15 H+ + 15 phosphate + 15 ADP + YOL103W_M9_misf | endoplasmic reticulum | - | - | -
YOL103W M9 ERAD2B | YOL103W_M9_misf → YOL103W_M9_misf_G1 | endoplasmic reticulum | - | - | -
YOL103W_M9_ER demanosylation_s_ERAD3A_sec_Mns1p_complex | H2O + YOL103W_M9_misf_G1 → D-mannose + YOL103W_M9_misf_G2 | endoplasmic reticulum | - | - | -
YOL103W_M9_ERNG_FL_NG_Htm1p_Pdi1P complex ER demanosylation | H2O + YOL103W_M9_misf_G2 → D-mannose + YOL103W_M9_misf_G3 | endoplasmic reticulum | - | - | -
YOL103W M9 GPImisfoldII | YOL103W_M9_misf_G3 → YOL103W_M9_misf_G4 | endoplasmic reticulum | - | - | -
YOL103W_M9_Survaliancecplx formation of misfoled protein_Yos9p_Hrd3p_Hrd1p_Usa1p_Der1p | YOL103W_M9_misf_G4 → YOL103W_M9_misf_G5 | endoplasmic reticulum | - | - | -
YOL103W M9 cycle accumulation | YOL103W_M9_misf → YOL103W_M9_misf2 | endoplasmic reticulum | - | - | -
YOL103W M9 cycle accumulation sec acc kar2p complex | 150 H2O + 150 ATP + YOL103W_M9_misf2 → 150 H+ + 150 phosphate + 150 ADP + YOL103W_M9_misfolding_acc | endoplasmic reticulum | - | - | -
YOL122C_Post_translation_PSTA_sec_RAC_complex | YOL122C_peptide → YOL122C_translocate_1 | cytoplasm | - | - | -
YOL122C_Post_translation_PSTA_sec_Ssa1_Ydj1_Snl1_complex | H2O + ATP + YOL122C_translocate_1 → H+ + phosphate + ADP + YOL122C_translocate_2 | cytoplasm | - | - | -
YOL122C_Post_translation_PSTA_sec_SEC61SEC63C_complex | YOL122C_translocate_2 → YOL122C_translocate_3 | cytoplasm | - | - | -
YOL126C folding into c | YOL126C_peptide → YOL126C_folding | cytoplasm | - | - | -
YOL126C Misfolding | YOL126C_folding → YOL126C_misfolding | cytoplasm | - | - | -
YOL126C Misfolding | YOL126C_misfolding → YOL126C_subunit | cytoplasm | - | - | -
r_YOL126C_subunit_degradation | 490 H2O + 490 ATP + YOL126C_subunit → 490 H+ + 490 phosphate + 14 L-glutamate + 10 L-methionine + 24 L-alanine + 16 L-glutamine + 490 ADP + 20 L-aspartate + 28 L-glycine + 14 L-arginine + 24 L-asparagine + 37 L-serine + 5 L-cysteine + 11 L-histidine + 33 L-isoleucine + 20 L-proline + 14 L-threonine + 10 L-tyrosine + 38 L-leucine + 17 L-lysine + 9 L-phenylalanine + 34 L-valine | cytoplasm | - | - | -
YOL130W_Post_translation_PSTA_sec_RAC_complex | YOL130W_peptide → YOL130W_translocate_1 | cytoplasm | - | - | -
YOL130W_Post_translation_PSTA_sec_Ssa1_Ydj1_Snl1_complex | H2O + ATP + YOL130W_translocate_1 → H+ + phosphate + ADP + YOL130W_translocate_2 | cytoplasm | - | - | -
YOL130W_Post_translation_PSTA_sec_SEC61SEC63C_complex | YOL130W_translocate_2 → YOL130W_translocate_3 | cytoplasm | - | - | -
YOL136C folding into c | YOL136C_peptide → YOL136C_folding | cytoplasm | - | - | -
YOL136C Misfolding | YOL136C_folding → YOL136C_misfolding | cytoplasm | - | - | -
YOL136C Misfolding | YOL136C_misfolding → YOL136C_subunit | cytoplasm | - | - | -
r_YOL136C_subunit_degradation | 516 H2O + 516 ATP + YOL136C_subunit → 516 H+ + 516 phosphate + 23 L-glutamate + 5 L-methionine + 13 L-alanine + 12 L-glutamine + 516 ADP + 26 L-aspartate + 14 L-glycine + 14 L-arginine + 36 L-asparagine + 48 L-serine + 8 L-cysteine + 12 L-histidine + 29 L-isoleucine + 13 L-proline + 24 L-threonine + 15 L-tyrosine + 36 L-leucine + 22 L-lysine + 32 L-phenylalanine + 16 L-valine | cytoplasm | - | - | -
YOL151W folding into c | YOL151W_peptide → YOL151W_folding | cytoplasm | - | - | -
YOL151W Misfolding | YOL151W_folding → YOL151W_misfolding | cytoplasm | - | - | -
YOL151W Misfolding | YOL151W_misfolding → YOL151W_subunit | cytoplasm | - | - | -
r_YOL151W_subunit_degradation | 444 H2O + 444 ATP + YOL151W_subunit → 444 H+ + 444 phosphate + 24 L-glutamate + 7 L-methionine + 26 L-alanine + 9 L-glutamine + 444 ADP + 25 L-aspartate + 19 L-glycine + 10 L-arginine + 18 L-asparagine + 25 L-serine + 4 L-cysteine + 9 L-histidine + 19 L-isoleucine + 13 L-proline + 15 L-threonine + 3 L-tryptophan + 6 L-tyrosine + 29 L-leucine + 32 L-lysine + 22 L-phenylalanine + 28 L-valine | cytoplasm | - | - | -
YOL152W_Post_translation_PSTA_sec_RAC_complex | YOL152W_peptide → YOL152W_translocate_1 | cytoplasm | - | - | -
YOL152W_Post_translation_PSTA_sec_Ssa1_Ydj1_Snl1_complex | H2O + ATP + YOL152W_translocate_1 → H+ + phosphate + ADP + YOL152W_translocate_2 | cytoplasm | - | - | -
YOL152W_Post_translation_PSTA_sec_SEC61SEC63C_complex | YOL152W_translocate_2 → YOL152W_translocate_3 | cytoplasm | - | - | -
YOL156W_Post_translation_PSTA_sec_RAC_complex | YOL156W_peptide → YOL156W_translocate_1 | cytoplasm | - | - | -
YOL156W_Post_translation_PSTA_sec_Ssa1_Ydj1_Snl1_complex | H2O + ATP + YOL156W_translocate_1 → H+ + phosphate + ADP + YOL156W_translocate_2 | cytoplasm | - | - | -
YOL156W_Post_translation_PSTA_sec_SEC61SEC63C_complex | YOL156W_translocate_2 → YOL156W_translocate_3 | cytoplasm | - | - | -
YOL156W_ERNG_NG_OSTC_complex ER N-glycosylation | 2 Glucose(3)Mannose(9)GlucoseNAc(2)-PP-dolichol + YOL156W → 2 dolichyl phosphate + YOL156W_G3M9 | endoplasmic reticulum | - | - | -
YOL156W_ERNG_FLI_NG_Cwh41p_complex ER Glycan trimming I | 2 H2O + YOL156W_G3M9 → 2 D-glucose + YOL156W_G2M9 | endoplasmic reticulum | - | - | -
YOL156W_ERNG_FLII_NG_Rot2p_complex ER Glycan trimming II | 2 H2O + YOL156W_G2M9 → 2 D-glucose + YOL156W_G1M9 | endoplasmic reticulum | - | - | -
YOL156W_ERNG_FLIII_NG_Rot2p_complex ER Glycan trimming III | 2 H2O + YOL156W_G1M9 → 2 D-glucose + YOL156W_M9 | endoplasmic reticulum | - | - | -
YOL156W_ERNG_FLIV_NG_Mns1p_complex ER demanosylation I | 2 H2O + YOL156W_M9 → 2 D-mannose + YOL156W_M8 | endoplasmic reticulum | - | - | -
YOL156W_M8_COPII_TransM_ERGL1B_sec_Sec12p_Sar1p_Sec23p_Sec24p_Bet1p_Bos1p_complex Pre budding complex forming for soluble proteins | H2O + GTP + YOL156W_M8 → H+ + phosphate + GDP + YOL156W_M8_COP_coated | endoplasmic reticulum | - | - | -
YOL156W M9 ERAD misfold sec Kar2p complex | 14 H2O + 14 ATP + YOL156W_M9 → 14 H+ + 14 phosphate + 14 ADP + YOL156W_M9_misf | endoplasmic reticulum | - | - | -
YOL156W M9 ERAD2B | YOL156W_M9_misf → YOL156W_M9_misf_G1 | endoplasmic reticulum | - | - | -
YOL156W_M9_ER demanosylation_s_ERAD3A_sec_Mns1p_complex | 2 H2O + YOL156W_M9_misf_G1 → 2 D-mannose + YOL156W_M9_misf_G2 | endoplasmic reticulum | - | - | -
YOL156W_M9_ERNG_FL_NG_Htm1p_Pdi1P complex ER demanosylation | 2 H2O + YOL156W_M9_misf_G2 → 2 D-mannose + YOL156W_M9_misf_G3 | endoplasmic reticulum | - | - | -
YOL156W M9 GPImisfoldII | YOL156W_M9_misf_G3 → YOL156W_M9_misf_G4 | endoplasmic reticulum | - | - | -
YOL156W_M9_Survaliancecplx formation of misfoled protein_Yos9p_Hrd3p_Hrd1p_Usa1p_Der1p | YOL156W_M9_misf_G4 → YOL156W_M9_misf_G5 | endoplasmic reticulum | - | - | -
YOL156W M9 cycle accumulation | YOL156W_M9_misf → YOL156W_M9_misf2 | endoplasmic reticulum | - | - | -
YOL156W M9 cycle accumulation sec acc kar2p complex | 140 H2O + 140 ATP + YOL156W_M9_misf2 → 140 H+ + 140 phosphate + 140 ADP + YOL156W_M9_misfolding_acc | endoplasmic reticulum | - | - | -
YOL157C folding into c | YOL157C_peptide → YOL157C_folding | cytoplasm | - | - | -
YOL157C Misfolding | YOL157C_folding → YOL157C_misfolding | cytoplasm | - | - | -
YOL157C Misfolding | YOL157C_misfolding → YOL157C_subunit | cytoplasm | - | - | -
r_YOL157C_subunit_degradation | 765 H2O + 765 ATP + YOL157C_subunit → 765 H+ + 765 phosphate + 50 L-glutamate + 11 L-methionine + 30 L-alanine + 12 L-glutamine + 765 ADP + 42 L-aspartate + 33 L-glycine + 29 L-arginine + 36 L-asparagine + 50 L-serine + 5 L-cysteine + 14 L-histidine + 34 L-isoleucine + 31 L-proline + 28 L-threonine + 20 L-tryptophan + 27 L-tyrosine + 37 L-leucine + 44 L-lysine + 36 L-phenylalanine + 21 L-valine | cytoplasm | - | - | -
YOL165C folding into c | YOL165C_peptide → YOL165C_folding | cytoplasm | - | - | -
YOL165C Misfolding | YOL165C_folding → YOL165C_misfolding | cytoplasm | - | - | -
YOL165C Misfolding | YOL165C_misfolding → YOL165C_subunit | cytoplasm | - | - | -
r_YOL165C_subunit_degradation | 185 H2O + 185 ATP + YOL165C_subunit → 185 H+ + 185 phosphate + 13 L-glutamate + 5 L-methionine + 14 L-alanine + 3 L-glutamine + 185 ADP + 6 L-aspartate + 11 L-glycine + 6 L-arginine + 9 L-asparagine + 9 L-serine + L-cysteine + 2 L-histidine + 11 L-isoleucine + 5 L-proline + 7 L-threonine + L-tryptophan + 3 L-tyrosine + 8 L-leucine + 12 L-lysine + 7 L-phenylalanine + 11 L-valine | cytoplasm | - | - | -
YOR002W_Post_translation_PSTA_sec_RAC_complex | YOR002W_peptide → YOR002W_translocate_1 | cytoplasm | - | - | -
YOR002W_Post_translation_PSTA_sec_Ssa1_Ydj1_Snl1_complex | H2O + ATP + YOR002W_translocate_1 → H+ + phosphate + ADP + YOR002W_translocate_2 | cytoplasm | - | - | -
YOR002W_Post_translation_PSTA_sec_SEC61SEC63C_complex | YOR002W_translocate_2 → YOR002W_translocate_3 | cytoplasm | - | - | -
YOR011W_Post_translation_PSTA_sec_RAC_complex | YOR011W_peptide → YOR011W_translocate_1 | cytoplasm | - | - | -
YOR011W_Post_translation_PSTA_sec_Ssa1_Ydj1_Snl1_complex | H2O + ATP + YOR011W_translocate_1 → H+ + phosphate + ADP + YOR011W_translocate_2 | cytoplasm | - | - | -
YOR011W_Post_translation_PSTA_sec_SEC61SEC63C_complex | YOR011W_translocate_2 → YOR011W_translocate_3 | cytoplasm | - | - | -
YOR025W folding into c | YOR025W_peptide → YOR025W_folding | cytoplasm | - | - | -
YOR025W Misfolding | YOR025W_folding → YOR025W_misfolding | cytoplasm | - | - | -
YOR025W Misfolding | YOR025W_misfolding → YOR025W_subunit | cytoplasm | - | - | -
r_YOR025W_subunit_degradation | 581 H2O + 581 ATP + YOR025W_subunit → 581 H+ + 581 phosphate + 21 L-glutamate + 7 L-methionine + 15 L-alanine + 19 L-glutamine + 581 ADP + 31 L-aspartate + 27 L-glycine + 29 L-arginine + 22 L-asparagine + 43 L-serine + 12 L-cysteine + 9 L-histidine + 36 L-isoleucine + 20 L-proline + 26 L-threonine + 6 L-tryptophan + 7 L-tyrosine + 49 L-leucine + 39 L-lysine + 15 L-phenylalanine + 15 L-valine | cytoplasm | - | - | -
YOR054C folding into c | YOR054C_peptide → YOR054C_folding | cytoplasm | - | - | -
YOR054C Misfolding | YOR054C_folding → YOR054C_misfolding | cytoplasm | - | - | -
YOR054C Misfolding | YOR054C_misfolding → YOR054C_subunit | cytoplasm | - | - | -
r_YOR054C_subunit_degradation | 876 H2O + 876 ATP + YOR054C_subunit → 876 H+ + 876 phosphate + 42 L-glutamate + 18 L-methionine + 35 L-alanine + 20 L-glutamine + 876 ADP + 85 L-aspartate + 42 L-glycine + 24 L-arginine + 48 L-asparagine + 77 L-serine + 2 L-cysteine + 11 L-histidine + 34 L-isoleucine + 35 L-proline + 47 L-threonine + 6 L-tryptophan + 5 L-tyrosine + 40 L-leucine + 49 L-lysine + 19 L-phenylalanine + 36 L-valine | cytoplasm | - | - | -
YOR067C_Post_translation_PSTA_sec_RAC_complex | YOR067C_peptide → YOR067C_translocate_1 | cytoplasm | - | - | -
YOR067C_Post_translation_PSTA_sec_Ssa1_Ydj1_Snl1_complex | H2O + ATP + YOR067C_translocate_1 → H+ + phosphate + ADP + YOR067C_translocate_2 | cytoplasm | - | - | -
YOR067C_Post_translation_PSTA_sec_SEC61SEC63C_complex | YOR067C_translocate_2 → YOR067C_translocate_3 | cytoplasm | - | - | -
YOR071C_Post_translation_PSTA_sec_RAC_complex | YOR071C_peptide → YOR071C_translocate_1 | cytoplasm | - | - | -
YOR071C_Post_translation_PSTA_sec_Ssa1_Ydj1_Snl1_complex | H2O + ATP + YOR071C_translocate_1 → H+ + phosphate + ADP + YOR071C_translocate_2 | cytoplasm | - | - | -
YOR071C_Post_translation_PSTA_sec_SEC61SEC63C_complex | YOR071C_translocate_2 → YOR071C_translocate_3 | cytoplasm | - | - | -
YOR081C_Post_translation_PSTA_sec_RAC_complex | YOR081C_peptide → YOR081C_translocate_1 | cytoplasm | - | - | -
YOR081C_Post_translation_PSTA_sec_Ssa1_Ydj1_Snl1_complex | H2O + ATP + YOR081C_translocate_1 → H+ + phosphate + ADP + YOR081C_translocate_2 | cytoplasm | - | - | -
YOR081C_Post_translation_PSTA_sec_SEC61SEC63C_complex | YOR081C_translocate_2 → YOR081C_translocate_3 | cytoplasm | - | - | -
YOR081C_ERNG_NG_OSTC_complex ER N-glycosylation | 10 Glucose(3)Mannose(9)GlucoseNAc(2)-PP-dolichol + YOR081C → 10 dolichyl phosphate + YOR081C_G3M9 | endoplasmic reticulum | - | - | -
YOR081C_ERNG_FLI_NG_Cwh41p_complex ER Glycan trimming I | 10 H2O + YOR081C_G3M9 → 10 D-glucose + YOR081C_G2M9 | endoplasmic reticulum | - | - | -
YOR081C_ERNG_FLII_NG_Rot2p_complex ER Glycan trimming II | 10 H2O + YOR081C_G2M9 → 10 D-glucose + YOR081C_G1M9 | endoplasmic reticulum | - | - | -
YOR081C_ERNG_FLIII_NG_Rot2p_complex ER Glycan trimming III | 10 H2O + YOR081C_G1M9 → 10 D-glucose + YOR081C_M9 | endoplasmic reticulum | - | - | -
YOR081C_ERNG_FLIV_NG_Mns1p_complex ER demanosylation I | 10 H2O + YOR081C_M9 → 10 D-mannose + YOR081C_M8 | endoplasmic reticulum | - | - | -
YOR081C_M8_COPII_TransM_ERGL1B_sec_Sec12p_Sar1p_Sec23p_Sec24p_Bet1p_Bos1p_complex Pre budding complex forming for soluble proteins | H2O + GTP + YOR081C_M8 → H+ + phosphate + GDP + YOR081C_M8_COP_coated | endoplasmic reticulum | - | - | -
YOR081C M9 ERAD misfold sec Kar2p complex | 19 H2O + 19 ATP + YOR081C_M9 → 19 H+ + 19 phosphate + 19 ADP + YOR081C_M9_misf | endoplasmic reticulum | - | - | -
YOR081C M9 ERAD2B | YOR081C_M9_misf → YOR081C_M9_misf_G1 | endoplasmic reticulum | - | - | -
YOR081C_M9_ER demanosylation_s_ERAD3A_sec_Mns1p_complex | 10 H2O + YOR081C_M9_misf_G1 → 10 D-mannose + YOR081C_M9_misf_G2 | endoplasmic reticulum | - | - | -
YOR081C_M9_ERNG_FL_NG_Htm1p_Pdi1P complex ER demanosylation | 10 H2O + YOR081C_M9_misf_G2 → 10 D-mannose + YOR081C_M9_misf_G3 | endoplasmic reticulum | - | - | -
YOR081C M9 GPImisfoldII | YOR081C_M9_misf_G3 → YOR081C_M9_misf_G4 | endoplasmic reticulum | - | - | -
YOR081C_M9_Survaliancecplx formation of misfoled protein_Yos9p_Hrd3p_Hrd1p_Usa1p_Der1p | YOR081C_M9_misf_G4 → YOR081C_M9_misf_G5 | endoplasmic reticulum | - | - | -
YOR081C M9 cycle accumulation | YOR081C_M9_misf → YOR081C_M9_misf2 | endoplasmic reticulum | - | - | -
YOR081C M9 cycle accumulation sec acc kar2p complex | 190 H2O + 190 ATP + YOR081C_M9_misf2 → 190 H+ + 190 phosphate + 190 ADP + YOR081C_M9_misfolding_acc | endoplasmic reticulum | - | - | -
YOR099W signal peptide recognition | YOR099W_peptide → YOR099W_translocate_1 | cytoplasm | - | - | -
YOR099W signal peptide recognition | YOR099W_translocate_1 → YOR099W_translocate_2 | cytoplasm | - | - | -
Biding of YOR099W-SRPC-SRC to the translocator SEC61C SRCPC and SRC dissociation | 2 H2O + 2 GTP + YOR099W_translocate_2 → H+ + 2 phosphate + 2 GDP + YOR099W_translocate_3 | cytoplasm | - | - | -
Biding of YOR099W-SRPC-SRC to the translocator SEC61C alternative SRCPC and SRC dissociation | 2 H2O + 2 GTP + YOR099W_translocate_2 → H+ + 2 phosphate + 2 GDP + YOR099W_translocate_3 | cytoplasm | - | - | -
YOR099W_ERNG_NG_OSTC_complex ER N-glycosylation | Glucose(3)Mannose(9)GlucoseNAc(2)-PP-dolichol + YOR099W → dolichyl phosphate + YOR099W_G3M9 | endoplasmic reticulum | - | - | -
YOR099W_ERNG_FLI_NG_Cwh41p_complex ER Glycan trimming I | H2O + YOR099W_G3M9 → D-glucose + YOR099W_G2M9 | endoplasmic reticulum | - | - | -
YOR099W_ERNG_FLII_NG_Rot2p_complex ER Glycan trimming II | H2O + YOR099W_G2M9 → D-glucose + YOR099W_G1M9 | endoplasmic reticulum | - | - | -
YOR099W_ERNG_FLIII_NG_Rot2p_complex ER Glycan trimming III | H2O + YOR099W_G1M9 → D-glucose + YOR099W_M9 | endoplasmic reticulum | - | - | -
YOR099W_ERNG_FLIV_NG_Mns1p_complex ER demanosylation I | H2O + YOR099W_M9 → D-mannose + YOR099W_M8 | endoplasmic reticulum | - | - | -
YOR099W_M8_COPII_TransM_ERGL1B_sec_Sec12p_Sar1p_Sec23p_Sec24p_Bet1p_Bos1p_complex Pre budding complex forming for soluble proteins | H2O + GTP + YOR099W_M8 → H+ + phosphate + GDP + YOR099W_M8_COP_coated | endoplasmic reticulum | - | - | -
YOR099W M9 ERAD misfold sec Kar2p complex | 10 H2O + 10 ATP + YOR099W_M9 → 10 H+ + 10 phosphate + 10 ADP + YOR099W_M9_misf | endoplasmic reticulum | - | - | -
YOR099W M9 ERAD2B | YOR099W_M9_misf → YOR099W_M9_misf_G1 | endoplasmic reticulum | - | - | -
YOR099W_M9_ER demanosylation_s_ERAD3A_sec_Mns1p_complex | H2O + YOR099W_M9_misf_G1 → D-mannose + YOR099W_M9_misf_G2 | endoplasmic reticulum | - | - | -
YOR099W_M9_ERNG_FL_NG_Htm1p_Pdi1P complex ER demanosylation | H2O + YOR099W_M9_misf_G2 → D-mannose + YOR099W_M9_misf_G3 | endoplasmic reticulum | - | - | -
YOR099W M9 GPImisfoldII | YOR099W_M9_misf_G3 → YOR099W_M9_misf_G4 | endoplasmic reticulum | - | - | -
YOR099W_M9_Survaliancecplx formation of misfoled protein_Yos9p_Hrd3p_Hrd1p_Usa1p_Der1p | YOR099W_M9_misf_G4 → YOR099W_M9_misf_G5 | endoplasmic reticulum | - | - | -
YOR099W M9 cycle accumulation | YOR099W_M9_misf → YOR099W_M9_misf2 | endoplasmic reticulum | - | - | -
YOR099W M9 cycle accumulation sec acc kar2p complex | 100 H2O + 100 ATP + YOR099W_M9_misf2 → 100 H+ + 100 phosphate + 100 ADP + YOR099W_M9_misfolding_acc | endoplasmic reticulum | - | - | -
YOR109W folding into c | YOR109W_peptide → YOR109W_folding | cytoplasm | - | - | -
YOR109W Misfolding | YOR109W_folding → YOR109W_misfolding | cytoplasm | - | - | -
YOR109W Misfolding | YOR109W_misfolding → YOR109W_subunit | cytoplasm | - | - | -
r_YOR109W_subunit_degradation | 1439 H2O + 1439 ATP + YOR109W_subunit → 1439 H+ + 1439 phosphate + 67 L-glutamate + 18 L-methionine + 60 L-alanine + 44 L-glutamine + 1439 ADP + 66 L-aspartate + 55 L-glycine + 47 L-arginine + 53 L-asparagine + 121 L-serine + 9 L-cysteine + 21 L-histidine + 65 L-isoleucine + 57 L-proline + 70 L-threonine + 10 L-tryptophan + 42 L-tyrosine + 106 L-leucine + 83 L-lysine + 56 L-phenylalanine + 58 L-valine | cytoplasm | - | - | -
YOR120W folding into c | YOR120W_peptide → YOR120W_folding | cytoplasm | - | - | -
YOR120W Misfolding | YOR120W_folding → YOR120W_misfolding | cytoplasm | - | - | -
YOR120W Misfolding | YOR120W_misfolding → YOR120W_subunit | cytoplasm | - | - | -
r_YOR120W_subunit_degradation | 405 H2O + 405 ATP + YOR120W_subunit → 405 H+ + 405 phosphate + 19 L-glutamate + 4 L-methionine + 20 L-alanine + 13 L-glutamine + 405 ADP + 18 L-aspartate + 16 L-glycine + 10 L-arginine + 19 L-asparagine + 18 L-serine + 2 L-cysteine + 9 L-histidine + 22 L-isoleucine + 19 L-proline + 19 L-threonine + 7 L-tryptophan + 8 L-tyrosine + 30 L-leucine + 28 L-lysine + 8 L-phenylalanine + 24 L-valine | cytoplasm | - | - | -
YOR126C folding into c | YOR126C_peptide → YOR126C_folding | cytoplasm | - | - | -
YOR126C Misfolding | YOR126C_folding → YOR126C_misfolding | cytoplasm | - | - | -
YOR126C Misfolding | YOR126C_misfolding → YOR126C_subunit | cytoplasm | - | - | -
r_YOR126C_subunit_degradation | 309 H2O + 309 ATP + YOR126C_subunit → 309 H+ + 309 phosphate + 18 L-glutamate + 8 L-methionine + 17 L-alanine + 10 L-glutamine + 309 ADP + 16 L-aspartate + 16 L-glycine + 9 L-arginine + 11 L-asparagine + 12 L-serine + L-cysteine + 5 L-histidine + 18 L-isoleucine + 10 L-proline + 8 L-threonine + 4 L-tryptophan + 11 L-tyrosine + 23 L-leucine + 19 L-lysine + 14 L-phenylalanine + 9 L-valine | cytoplasm | - | - | -
YOR128C folding into c | YOR128C_peptide → YOR128C_folding | cytoplasm | - | - | -
YOR128C Misfolding | YOR128C_folding → YOR128C_misfolding | cytoplasm | - | - | -
YOR128C Misfolding | YOR128C_misfolding → YOR128C_subunit | cytoplasm | - | - | -
r_YOR128C_subunit_degradation | 742 H2O + 742 ATP + YOR128C_subunit → 742 H+ + 742 phosphate + 37 L-glutamate + 17 L-methionine + 48 L-alanine + 15 L-glutamine + 742 ADP + 25 L-aspartate + 36 L-glycine + 22 L-arginine + 27 L-asparagine + 39 L-serine + 9 L-cysteine + 14 L-histidine + 44 L-isoleucine + 32 L-proline + 31 L-threonine + L-tryptophan + 16 L-tyrosine + 56 L-leucine + 39 L-lysine + 15 L-phenylalanine + 49 L-valine | cytoplasm | - | - | -
YOR143C folding into c | YOR143C_peptide → YOR143C_folding | cytoplasm | - | - | -
YOR143C Misfolding | YOR143C_folding → YOR143C_misfolding | cytoplasm | - | - | -
YOR143C Misfolding | YOR143C_misfolding → YOR143C_subunit | cytoplasm | - | - | -
r_YOR143C_subunit_degradation | 414 H2O + 414 ATP + YOR143C_subunit → 414 H+ + 414 phosphate + 18 L-glutamate + 5 L-methionine + 6 L-alanine + 7 L-glutamine + 414 ADP + 23 L-aspartate + 16 L-glycine + 12 L-arginine + 24 L-asparagine + 20 L-serine + 8 L-cysteine + 6 L-histidine + 32 L-isoleucine + 11 L-proline + 24 L-threonine + 3 L-tryptophan + 14 L-tyrosine + 38 L-leucine + 25 L-lysine + 13 L-phenylalanine + 15 L-valine | cytoplasm | - | - | -
YOR149C signal peptide recognition | YOR149C_peptide → YOR149C_translocate_1 | cytoplasm | - | - | -
YOR149C signal peptide recognition | YOR149C_translocate_1 → YOR149C_translocate_2 | cytoplasm | - | - | -
Biding of YOR149C-SRPC-SRC to the translocator SEC61C SRCPC and SRC dissociation | 2 H2O + 2 GTP + YOR149C_translocate_2 → H+ + 2 phosphate + 2 GDP + YOR149C_translocate_3 | cytoplasm | - | - | -
Biding of YOR149C-SRPC-SRC to the translocator SEC61C alternative SRCPC and SRC dissociation | 2 H2O + 2 GTP + YOR149C_translocate_2 → H+ + 2 phosphate + 2 GDP + YOR149C_translocate_3 | cytoplasm | - | - | -
YOR155C folding into c | YOR155C_peptide → YOR155C_folding | cytoplasm | - | - | -
YOR155C Misfolding | YOR155C_folding → YOR155C_misfolding | cytoplasm | - | - | -
YOR155C Misfolding | YOR155C_misfolding → YOR155C_subunit | cytoplasm | - | - | -
r_YOR155C_subunit_degradation | 585 H2O + 585 ATP + YOR155C_subunit → 585 H+ + 585 phosphate + 34 L-glutamate + 6 L-methionine + 24 L-alanine + 21 L-glutamine + 585 ADP + 33 L-aspartate + 28 L-glycine + 31 L-arginine + 19 L-asparagine + 34 L-serine + 4 L-cysteine + 10 L-histidine + 29 L-isoleucine + 18 L-proline + 20 L-threonine + 6 L-tryptophan + 15 L-tyrosine + 49 L-leucine + 21 L-lysine + 21 L-phenylalanine + 28 L-valine | cytoplasm | - | - | -
YOR161C_Post_translation_PSTA_sec_RAC_complex | YOR161C_peptide → YOR161C_translocate_1 | cytoplasm | - | - | -
YOR161C_Post_translation_PSTA_sec_Ssa1_Ydj1_Snl1_complex | H2O + ATP + YOR161C_translocate_1 → H+ + phosphate + ADP + YOR161C_translocate_2 | cytoplasm | - | - | -
YOR161C_Post_translation_PSTA_sec_SEC61SEC63C_complex | YOR161C_translocate_2 → YOR161C_translocate_3 | cytoplasm | - | - | -
YOR161C_ERNG_NG_OSTC_complex ER N-glycosylation | Glucose(3)Mannose(9)GlucoseNAc(2)-PP-dolichol + YOR161C → dolichyl phosphate + YOR161C_G3M9 | endoplasmic reticulum | - | - | -
YOR161C_ERNG_FLI_NG_Cwh41p_complex ER Glycan trimming I | H2O + YOR161C_G3M9 → D-glucose + YOR161C_G2M9 | endoplasmic reticulum | - | - | -
YOR161C_ERNG_FLII_NG_Rot2p_complex ER Glycan trimming II | H2O + YOR161C_G2M9 → D-glucose + YOR161C_G1M9 | endoplasmic reticulum | - | - | -
YOR161C_ERNG_FLIII_NG_Rot2p_complex ER Glycan trimming III | H2O + YOR161C_G1M9 → D-glucose + YOR161C_M9 | endoplasmic reticulum | - | - | -
YOR161C_ERNG_FLIV_NG_Mns1p_complex ER demanosylation I | H2O + YOR161C_M9 → D-mannose + YOR161C_M8 | endoplasmic reticulum | - | - | -
YOR161C_M8_COPII_TransM_ERGL1B_sec_Sec12p_Sar1p_Sec23p_Sec24p_Bet1p_Bos1p_complex Pre budding complex forming for soluble proteins | H2O + GTP + YOR161C_M8 → H+ + phosphate + GDP + YOR161C_M8_COP_coated | endoplasmic reticulum | - | - | -
YOR161C M9 ERAD misfold sec Kar2p complex | 14 H2O + 14 ATP + YOR161C_M9 → 14 H+ + 14 phosphate + 14 ADP + YOR161C_M9_misf | endoplasmic reticulum | - | - | -
YOR161C M9 ERAD2B | YOR161C_M9_misf → YOR161C_M9_misf_G1 | endoplasmic reticulum | - | - | -
YOR161C_M9_ER demanosylation_s_ERAD3A_sec_Mns1p_complex | H2O + YOR161C_M9_misf_G1 → D-mannose + YOR161C_M9_misf_G2 | endoplasmic reticulum | - | - | -
YOR161C_M9_ERNG_FL_NG_Htm1p_Pdi1P complex ER demanosylation | H2O + YOR161C_M9_misf_G2 → D-mannose + YOR161C_M9_misf_G3 | endoplasmic reticulum | - | - | -
YOR161C M9 GPImisfoldII | YOR161C_M9_misf_G3 → YOR161C_M9_misf_G4 | endoplasmic reticulum | - | - | -
YOR161C_M9_Survaliancecplx formation of misfoled protein_Yos9p_Hrd3p_Hrd1p_Usa1p_Der1p | YOR161C_M9_misf_G4 → YOR161C_M9_misf_G5 | endoplasmic reticulum | - | - | -
YOR161C M9 cycle accumulation | YOR161C_M9_misf → YOR161C_M9_misf2 | endoplasmic reticulum | - | - | -
YOR161C M9 cycle accumulation sec acc kar2p complex | 140 H2O + 140 ATP + YOR161C_M9_misf2 → 140 H+ + 140 phosphate + 140 ADP + YOR161C_M9_misfolding_acc | endoplasmic reticulum | - | - | -
YOR163W folding into c | YOR163W_peptide → YOR163W_folding | cytoplasm | - | - | -
YOR163W Misfolding | YOR163W_folding → YOR163W_misfolding | cytoplasm | - | - | -
YOR163W Misfolding | YOR163W_misfolding → YOR163W_subunit | cytoplasm | - | - | -
r_YOR163W_subunit_degradation | 244 H2O + 244 ATP + YOR163W_subunit → 244 H+ + 244 phosphate + 20 L-glutamate + 4 L-methionine + 13 L-alanine + 5 L-glutamine + 244 ADP + 11 L-aspartate + 10 L-glycine + 13 L-arginine + 9 L-asparagine + 8 L-serine + 4 L-cysteine + 6 L-histidine + 10 L-isoleucine + 11 L-proline + 11 L-threonine + 3 L-tryptophan + 5 L-tyrosine + 12 L-leucine + 20 L-lysine + 4 L-phenylalanine + 10 L-valine | cytoplasm | - | - | -
YOR168W folding into c | YOR168W_peptide → YOR168W_folding | cytoplasm | - | - | -
YOR168W Misfolding | YOR168W_folding → YOR168W_misfolding | cytoplasm | - | - | -
YOR168W Misfolding | YOR168W_misfolding → YOR168W_subunit | cytoplasm | - | - | -
r_YOR168W_subunit_degradation | 1051 H2O + 1051 ATP + YOR168W_subunit → 1051 H+ + 1051 phosphate + 69 L-glutamate + 16 L-methionine + 30 L-alanine + 22 L-glutamine + 1051 ADP + 47 L-aspartate + 44 L-glycine + 45 L-arginine + 43 L-asparagine + 58 L-serine + 8 L-cysteine + 16 L-histidine + 42 L-isoleucine + 42 L-proline + 48 L-threonine + 10 L-tryptophan + 35 L-tyrosine + 58 L-leucine + 78 L-lysine + 36 L-phenylalanine + 63 L-valine | cytoplasm | - | - | -
YOR171C_Post_translation_PSTA_sec_RAC_complex | YOR171C_peptide → YOR171C_translocate_1 | cytoplasm | - | - | -
YOR171C_Post_translation_PSTA_sec_Ssa1_Ydj1_Snl1_complex | H2O + ATP + YOR171C_translocate_1 → H+ + phosphate + ADP + YOR171C_translocate_2 | cytoplasm | - | - | -
YOR171C_Post_translation_PSTA_sec_SEC61SEC63C_complex | YOR171C_translocate_2 → YOR171C_translocate_3 | cytoplasm | - | - | -
YOR175C_Post_translation_PSTA_sec_RAC_complex | YOR175C_peptide → YOR175C_translocate_1 | cytoplasm | - | - | -
YOR175C_Post_translation_PSTA_sec_Ssa1_Ydj1_Snl1_complex | H2O + ATP + YOR175C_translocate_1 → H+ + phosphate + ADP + YOR175C_translocate_2 | cytoplasm | - | - | -
YOR175C_Post_translation_PSTA_sec_SEC61SEC63C_complex | YOR175C_translocate_2 → YOR175C_translocate_3 | cytoplasm | - | - | -
YOR180C folding into c | YOR180C_peptide → YOR180C_folding | cytoplasm | - | - | -
YOR180C Misfolding | YOR180C_folding → YOR180C_misfolding | cytoplasm | - | - | -
YOR180C Misfolding | YOR180C_misfolding → YOR180C_subunit | cytoplasm | - | - | -
r_YOR180C_subunit_degradation | 352 H2O + 352 ATP + YOR180C_subunit → 352 H+ + 352 phosphate + 14 L-glutamate + 6 L-methionine + 15 L-alanine + 10 L-glutamine + 352 ADP + 9 L-aspartate + 16 L-glycine + 4 L-arginine + 18 L-asparagine + 25 L-serine + 4 L-cysteine + 7 L-histidine + 18 L-isoleucine + 9 L-proline + 14 L-threonine + L-tryptophan + 6 L-tyrosine + 33 L-leucine + 23 L-lysine + 19 L-phenylalanine + 21 L-valine | cytoplasm | - | - | -
YOR184W folding into c | YOR184W_peptide → YOR184W_folding | cytoplasm | - | - | -
YOR184W Misfolding | YOR184W_folding → YOR184W_misfolding | cytoplasm | - | - | -
YOR184W Misfolding | YOR184W_misfolding → YOR184W_subunit | cytoplasm | - | - | -
r_YOR184W_subunit_degradation | 513 H2O + 513 ATP + YOR184W_subunit → 513 H+ + 513 phosphate + 27 L-glutamate + 6 L-methionine + 35 L-alanine + 13 L-glutamine + 513 ADP + 22 L-aspartate + 30 L-glycine + 8 L-arginine + 22 L-asparagine + 24 L-serine + 3 L-cysteine + 12 L-histidine + 29 L-isoleucine + 17 L-proline + 16 L-threonine + 3 L-tryptophan + 13 L-tyrosine + 35 L-leucine + 35 L-lysine + 17 L-phenylalanine + 29 L-valine | cytoplasm | - | - | -
YOR190W signal peptide recognition | YOR190W_peptide → YOR190W_translocate_1 | cytoplasm | - | - | -
YOR190W signal peptide recognition | YOR190W_translocate_1 → YOR190W_translocate_2 | cytoplasm | - | - | -
Biding of YOR190W-SRPC-SRC to the translocator SEC61C SRCPC and SRC dissociation | 2 H2O + 2 GTP + YOR190W_translocate_2 → H+ + 2 phosphate + 2 GDP + YOR190W_translocate_3 | cytoplasm | - | - | -
Biding of YOR190W-SRPC-SRC to the translocator SEC61C alternative SRCPC and SRC dissociation | 2 H2O + 2 GTP + YOR190W_translocate_2 → H+ + 2 phosphate + 2 GDP + YOR190W_translocate_3 | cytoplasm | - | - | -
YOR190W_ERNG_NG_OSTC_complex ER N-glycosylation | Glucose(3)Mannose(9)GlucoseNAc(2)-PP-dolichol + YOR190W → dolichyl phosphate + YOR190W_G3M9 | endoplasmic reticulum | - | - | -
YOR190W_ERNG_FLI_NG_Cwh41p_complex ER Glycan trimming I | H2O + YOR190W_G3M9 → D-glucose + YOR190W_G2M9 | endoplasmic reticulum | - | - | -
YOR190W_ERNG_FLII_NG_Rot2p_complex ER Glycan trimming II | H2O + YOR190W_G2M9 → D-glucose + YOR190W_G1M9 | endoplasmic reticulum | - | - | -
YOR190W_ERNG_FLIII_NG_Rot2p_complex ER Glycan trimming III | H2O + YOR190W_G1M9 → D-glucose + YOR190W_M9 | endoplasmic reticulum | - | - | -
YOR190W_ERNG_FLIV_NG_Mns1p_complex ER demanosylation I | H2O + YOR190W_M9 → D-mannose + YOR190W_M8 | endoplasmic reticulum | - | - | -
YOR190W_M8_s_COPII_normal_ERGL1A_sec_Sec12p_Sar1p_Sec23p_Sec24p_Erv29p_Bet1p_Bos1p_complex Pre budding complex forming for soluble proteins | H2O + GTP + YOR190W_M8 → H+ + phosphate + GDP + YOR190W_M8_COP_coated | endoplasmic reticulum | - | - | -
YOR190W M9 ERAD misfold sec Kar2p complex | 11 H2O + 11 ATP + YOR190W_M9 → 11 H+ + 11 phosphate + 11 ADP + YOR190W_M9_misf | endoplasmic reticulum | - | - | -
YOR190W M9 ERAD2B | YOR190W_M9_misf → YOR190W_M9_misf_G1 | endoplasmic reticulum | - | - | -
YOR190W_M9_ER demanosylation_s_ERAD3A_sec_Mns1p_complex | H2O + YOR190W_M9_misf_G1 → D-mannose + YOR190W_M9_misf_G2 | endoplasmic reticulum | - | - | -
YOR190W_M9_ERNG_FL_NG_Htm1p_Pdi1P complex ER demanosylation | H2O + YOR190W_M9_misf_G2 → D-mannose + YOR190W_M9_misf_G3 | endoplasmic reticulum | - | - | -
YOR190W M9 GPImisfoldII | YOR190W_M9_misf_G3 → YOR190W_M9_misf_G4 | endoplasmic reticulum | - | - | -
YOR190W_M9_Survaliancecplx formation of misfoled protein_Yos9p_Hrd3p_Hrd1p_Usa1p_Der1p | YOR190W_M9_misf_G4 → YOR190W_M9_misf_G5 | endoplasmic reticulum | - | - | -
YOR190W M9 cycle accumulation | YOR190W_M9_misf → YOR190W_M9_misf2 | endoplasmic reticulum | - | - | -
YOR190W M9 cycle accumulation sec acc kar2p complex | 110 H2O + 110 ATP + YOR190W_M9_misf2 → 110 H+ + 110 phosphate + 110 ADP + YOR190W_M9_misfolding_acc | endoplasmic reticulum | - | - | -
YOR192C_Post_translation_PSTA_sec_RAC_complex | YOR192C_peptide → YOR192C_translocate_1 | cytoplasm | - | - | -
YOR192C_Post_translation_PSTA_sec_Ssa1_Ydj1_Snl1_complex | H2O + ATP + YOR192C_translocate_1 → H+ + phosphate + ADP + YOR192C_translocate_2 | cytoplasm | - | - | -
YOR192C_Post_translation_PSTA_sec_SEC61SEC63C_complex | YOR192C_translocate_2 → YOR192C_translocate_3 | cytoplasm | - | - | -
YOR202W folding into c | YOR202W_peptide → YOR202W_folding | cytoplasm | - | - | -
YOR202W Misfolding | YOR202W_folding → YOR202W_misfolding | cytoplasm | - | - | -
YOR202W Misfolding | YOR202W_misfolding → YOR202W_subunit | cytoplasm | - | - | -
r_YOR202W_subunit_degradation | 286 H2O + 286 ATP + YOR202W_subunit → 286 H+ + 286 phosphate + 18 L-glutamate + 5 L-methionine + 24 L-alanine + 7 L-glutamine + 286 ADP + 11 L-aspartate + 17 L-glycine + 10 L-arginine + 6 L-asparagine + 15 L-serine + 4 L-cysteine + 12 L-histidine + 16 L-isoleucine + 7 L-proline + 11 L-threonine + L-tryptophan + L-tyrosine + 20 L-leucine + 12 L-lysine + 8 L-phenylalanine + 16 L-valine | cytoplasm | - | - | -
YOR209C folding into c | YOR209C_peptide → YOR209C_folding | cytoplasm | - | - | -
YOR209C Misfolding | YOR209C_folding → YOR209C_misfolding | cytoplasm | - | - | -
YOR209C Misfolding | YOR209C_misfolding → YOR209C_subunit | cytoplasm | - | - | -
r_YOR209C_subunit_degradation | 557 H2O + 557 ATP + YOR209C_subunit → 557 H+ + 557 phosphate + 32 L-glutamate + 10 L-methionine + 25 L-alanine + 10 L-glutamine + 557 ADP + 24 L-aspartate + 24 L-glycine + 14 L-arginine + 26 L-asparagine + 34 L-serine + 2 L-cysteine + 11 L-histidine + 30 L-isoleucine + 16 L-proline + 27 L-threonine + 7 L-tryptophan + 22 L-tyrosine + 36 L-leucine + 39 L-lysine + 20 L-phenylalanine + 21 L-valine | cytoplasm | - | - | -
YOR236W folding into c | YOR236W_peptide → YOR236W_folding | cytoplasm | - | - | -
YOR236W Misfolding | YOR236W_folding → YOR236W_misfolding | cytoplasm | - | - | -
YOR236W Misfolding | YOR236W_misfolding → YOR236W_subunit | cytoplasm | - | - | -
r_YOR236W_subunit_degradation | 274 H2O + 274 ATP + YOR236W_subunit → 274 H+ + 274 phosphate + 17 L-glutamate + 8 L-methionine + 9 L-alanine + 7 L-glutamine + 274 ADP + 11 L-aspartate + 12 L-glycine + 11 L-arginine + 11 L-asparagine + 13 L-serine + 3 L-cysteine + 3 L-histidine + 16 L-isoleucine + 15 L-proline + 9 L-threonine + 3 L-tryptophan + 6 L-tyrosine + 18 L-leucine + 18 L-lysine + 12 L-phenylalanine + 10 L-valine | cytoplasm | - | - | -
YOR245C_Post_translation_PSTA_sec_RAC_complex | YOR245C_peptide → YOR245C_translocate_1 | cytoplasm | - | - | -